One subsystem of 450746.0 (lanl/friendlyNets), a genome-scale metabolic model of Coprobacillus sp. 8_1_38FAA: 46 reactions and 24 genes.
The model file names no subsystems; reactions are grouped by the subsystem or pathway that their identifiers have in BiGG, VMH, KEGG or MetaCyc, so a group may be only a fragment of its pathway.

1. ATP:CMP phosphotransferase, EC 2.7.4.14, 2.7.4.25
   ATP + CMP + H+ <=> ADP + CDP  (cytosol)
   Genes: WP_118432155.1 or WP_118432943.1

2. 2'-Deoxycytidine diphosphate:oxidized-thioredoxin 2'-oxidoreductase, EC 1.17.4.1
   CDP + trdrd => H2O + dCDP + trdox  (cytosol)
   Genes: WP_118432591.1

3. ATP:dCMP phosphotransferase, EC 2.7.4.14, 2.7.4.25
   dCMP + ATP + H+ <=> dCDP + ADP  (cytosol)
   Genes: WP_118432155.1 or WP_118432943.1

4. dCTP:cytidine 5'-phosphotransferase, EC 2.7.1.48
   dCTP + Cytidine <=> CMP + H+ + dCDP  (cytosol)
   Genes: WP_118431835.1

5. dCTP:uridine 5'-phosphotransferase, EC 2.7.1.48
   Uridine + dCTP <=> H+ + UMP + dCDP  (cytosol)
   Genes: WP_118431835.1

6. dATP:uridine 5'-phosphotransferase, EC 2.7.1.48
   dATP + Uridine <=> dADP + H+ + UMP  (cytosol)
   Genes: WP_118431835.1

7. dGTP:uridine 5'-phosphotransferase, EC 2.7.1.48
   dGTP + Uridine <=> H+ + UMP + dGDP  (cytosol)
   Genes: WP_118431835.1

8. ATP:UMP phosphotransferase, EC 2.7.4.14, 2.7.4.22, 2.7.4.4
   ATP + H+ + UMP <=> ADP + UDP  (cytosol)
   Genes: WP_118431172.1

9. dUTP:uridine 5'-phosphotransferase, EC 2.7.1.48
   Uridine + dUTP <=> H+ + UMP + dUDP  (cytosol)
   Genes: WP_118431835.1

10. ITP:uridine 5'-phosphotransferase, EC 2.7.1.48
   ITP + Uridine <=> H+ + IDP + UMP  (cytosol)
   Genes: WP_118431835.1

11. ITP:cytidine 5'-phosphotransferase, EC 2.7.1.48
   ITP + Cytidine <=> IDP + CMP + H+  (cytosol)
   Genes: WP_118431835.1

12. dUTP:cytidine 5'-phosphotransferase, EC 2.7.1.48
   dUTP + Cytidine <=> dUDP + CMP + H+  (cytosol)
   Genes: WP_118431835.1

13. ATP:dUMP phosphotransferase, EC 2.7.4.4, 2.7.4.9
   ATP + H+ + dUMP <=> ADP + dUDP  (cytosol)
   Genes: WP_118432969.1

14. dGTP:cytidine 5'-phosphotransferase, EC 2.7.1.48
   dGTP + Cytidine <=> CMP + H+ + dGDP  (cytosol)
   Genes: WP_118431835.1

15. dATP:cytidine 5'-phosphotransferase, EC 2.7.1.48
   dATP + Cytidine <=> CMP + H+ + dADP  (cytosol)
   Genes: WP_118431835.1

16. NADPH:oxidized-thioredoxin oxidoreductase, EC 1.6.4.5, 1.8.1.9
   NADPH + H+ + trdox <=> NADP + trdrd  (cytosol)
   Genes: WP_118432777.1

17. 2'-Deoxyuridine 5'-triphosphate:oxydized-thioredoxin 2'-oxidoreductase, EC 1.17.4.2
   trdrd + CTP => trdox + H2O + dCTP  (cytosol)
   Genes: WP_118432644.1

18. 2'-Deoxyuridine 5'-triphosphate:oxydized-thioredoxin 2'-oxidoreductase, EC 1.17.4.2
   UTP + trdrd => H2O + dUTP + trdox  (cytosol)
   Genes: WP_118432644.1

19. dUTP nucleotidohydrolase, EC 3.6.1.19, 3.6.1.23
   H2O + dUTP => PPi + 2 H+ + dUMP  (cytosol)
   Genes: WP_118432642.1

20. 5,10-Methylenetetrahydrofolate:dUMP C-methyltransferase, EC 2.1.1.45
   5-10-Methylenetetrahydrofolate + dUMP => dTMP + Dihydrofolate  (cytosol)
   Genes: WP_118432907.1

21. ATP:dTMP phosphotransferase, EC 2.7.4.12, 2.7.4.13, 2.7.4.9
   ATP + H+ + dTMP <=> ADP + dTDP  (cytosol)
   Genes: WP_118432969.1

22. ATP:dTDP phosphotransferase, EC 2.7.4.6
   ATP + dTDP => ADP + TTP  (cytosol)

23. dTTP:uridine 5'-phosphotransferase, EC 2.7.1.48
   Uridine + TTP => H+ + UMP + dTDP  (cytosol)
   Genes: WP_118431835.1

24. dTTP:cytidine 5'-phosphotransferase, EC 2.7.1.48
   TTP + Cytidine => CMP + H+ + dTDP  (cytosol)
   Genes: WP_118431835.1

25. 2'-Deoxyuridine 5'-diphosphate:oxidized-thioredoxin 2'-oxidoreductase, EC 1.17.4.1
   UDP + trdrd => H2O + dUDP + trdox  (cytosol)
   Genes: WP_118432591.1

26. ATP:CDP phosphotransferase, EC 2.7.4.6
   ATP + CDP => ADP + CTP  (cytosol)

27. dCMP aminohydrolase, EC 3.5.4.12
   H2O + H+ + dCMP => dUMP + NH3  (cytosol)
   Genes: WP_118432064.1

28. (S)-Dihydroorotate amidohydrolase, EC 3.5.2.3
   S-Dihydroorotate + H2O <=> N-Carbamoyl-L-aspartate + H+  (cytosol)
   Genes: WP_118432134.1

29. GTP:cytidine 5'-phosphotransferase, EC 2.7.1.-, 2.7.1.48
   GTP + Cytidine => GDP + CMP + H+  (cytosol)
   Genes: WP_118431835.1

30. ATP:deoxyuridine 5'-phosphotransferase, EC 2.7.1.21
   Deoxyuridine + ATP => ADP + H+ + dUMP  (cytosol)
   Genes: WP_118432659.1

31. hydrogen-carbonate:L-glutamine amido-ligase (ADP-forming, carbamate-phosphorylating), EC 6.3.5.5
   H2O + 2 ATP + L-Glutamine + H2CO3 => 2 ADP + Phosphate + L-Glutamate + 2 H+ + Carbamoylphosphate  (cytosol)
   Genes: WP_118434110.1 and WP_118434109.1

32. Carbamoyl-phosphate:L-aspartate carbamoyltransferase, EC 2.1.3.2
   L-Aspartate + Carbamoylphosphate => Phosphate + H+ + N-Carbamoyl-L-aspartate  (cytosol)
   Genes: WP_118432169.1 or WP_118432167.1

33. ATP:cytidine 5'-phosphotransferase, EC 2.7.1.-, 2.7.1.213, 2.7.1.48
   ATP + Cytidine => ADP + CMP + H+  (cytosol)
   Genes: WP_118431835.1

34. (S)-dihydroorotate:NAD+ oxidoreductase, EC 1.3.1.14, 1.3.3.2
   NAD + S-Dihydroorotate <=> NADH + H+ + Orotate  (cytosol)
   Genes: WP_118432130.1 or WP_118432132.1

35. Orotidine-5'-phosphate:diphosphate phospho-alpha-D-ribosyl-transferase, EC 2.4.2.10
   Orotate + PRPP => PPi + H+ + Orotidylic acid  (cytosol)
   Genes: WP_118433732.1

36. orotidine-5'-phosphate carboxy-lyase (UMP-forming), EC 4.1.1.23
   Orotidylic acid + H+ => CO2 + UMP  (cytosol)
   Genes: WP_118433734.1

37. ATP:thymidine 5'-phosphotransferase, EC 2.7.1.21
   Thymidine + ATP => dTMP + ADP + H+  (cytosol)
   Genes: WP_118432659.1

38. GTP:uridine 5'-phosphotransferase, EC 2.7.1.48
   GTP + Uridine => GDP + H+ + UMP  (cytosol)
   Genes: WP_118431835.1

39. ATP:uridine 5'-phosphotransferase, EC 2.7.1.48
   ATP + Uridine => ADP + H+ + UMP  (cytosol)
   Genes: WP_118431835.1

40. deoxyuridine:orthophosphate 2-deoxy-D-ribosyltransferase, EC 2.4.2.1, 2.4.2.23, 2.4.2.3
   Phosphate + Deoxyuridine <=> Uracil + deoxyribose-1-phosphate  (cytosol)
   Genes: WP_118433317.1

41. UMP:diphosphate phospho-alpha-D-ribosyltransferase, EC 2.4.2.9
   Uracil + PRPP => PPi + H+ + UMP  (cytosol)
   Genes: WP_118434160.1

42. ATP:UDP phosphotransferase, EC 2.7.4.6
   ATP + UDP => ADP + UTP  (cytosol)

43. UTP:uridine 5'-phosphotransferase, EC 2.7.1.48
   UTP + Uridine => UDP + H+ + UMP  (cytosol)
   Genes: WP_118431835.1

44. UTP:L-glutamine amido-ligase (ADP-forming), EC 6.3.4.2
   H2O + ATP + L-Glutamine + UTP => ADP + Phosphate + L-Glutamate + CTP + 2 H+  (cytosol)
   Genes: WP_118432510.1

45. UTP:ammonia ligase(ADP-forming), EC 6.3.4.2
   ATP + NH3 + UTP => ADP + Phosphate + CTP + 2 H+  (cytosol)
   Genes: WP_118432510.1

46. UTP:cytidine 5'-phosphotransferase, EC 2.7.1.48
   UTP + Cytidine => UDP + CMP + H+  (cytosol)
   Genes: WP_118431835.1

Subsystem: Pyrimidine metabolism